One subsystem of KBase model GCF_001465295.1, a genome-scale metabolic model of Pseudoalteromonas translucida KMM 520: 3 reactions and 5 genes.
The model file names no subsystems; reactions are grouped by the subsystem or pathway that their identifiers have in BiGG, VMH, KEGG or MetaCyc, so a group may be only a fragment of its pathway.

1. 6-Amino-2-oxohexanoate cyclation
   2-Oxo-6-aminocaproate => H2O + H+ + delta1-Piperideine-2-carboxylate  (cytosol)
   KEGG R04175

2. L-Lysine 2,3-aminomutase, EC 5.4.3.2
   L-Lysine <=> L-beta-Lysine  (cytosol)
   Genes: PTRA_RS02455
   KEGG R00461

3. Butanoyl-CoA:(acceptor) 2,3-oxidoreductase, EC 1.3.1.44, 1.3.8.1
   NADH + H+ + Crotonyl-CoA => NAD + Butyryl-CoA  (cytosol)
   Genes: PTRA_RS10245 and PTRA_RS10395 and PTRA_RS04590 and PTRA_RS17855
   KEGG R01171

Genes: PTRA_RS02455, PTRA_RS10245, PTRA_RS10395, PTRA_RS04590, PTRA_RS17855

Subsystem: Lysine degradation